Mannan Metabolism in an organism or community that the file does not name
Subsystem of SRR9274669.asm1 (Gibbons-Lab/2021_microbiome_course_data), a genome-scale metabolic model of an organism or community that the file does not name. It holds 7 reactions and 2 genes.
The model file names no subsystems; reactions are grouped by the subsystem or pathway that their identifiers have in BiGG, VMH, KEGG or MetaCyc, so a group may be only a fragment of its pathway.

1. Hydrolysis of galactomannan
   Galactomannan(n=4 repeat units mannose, alpha-1,4 man) + 3 H2O → D-Galactose + 3 D-Mannose  (cytosol)
   Genes: k141_120_3 and k141_192_18

2. Hydrolysis of galactomannan
   Galactomannan(n=6 repeat units mannose, alpha-1,4 man) + 5 H2O → 2 D-Galactose + 4 D-Mannose  (cytosol)
   Genes: k141_120_3 and k141_192_18

3. Hydrolysis of glucomannan
   Glucomannan (n=4 repeat units, glc beta-1,4 man) + 3 H2O → D-Glucose + 3 D-Mannose  (cytosol)
   Genes: k141_120_3

4. Hydrolysis of glucomannan
   Glucomannan (n=6 repeat units, glc beta-1,4 man) + 5 H2O → 2 D-Glucose + 4 D-Mannose  (cytosol)
   Genes: k141_120_3

5. Mannase
   H2O + Mannotetraose → D-Mannose + Mannotriose (beta-1,4)  (cytosol)
   Genes: k141_120_3

6. Mannase
   H2O + Mannotriose (beta-1,4) → D-Mannose + Mannobiose (beta-1,4)  (cytosol)
   Genes: k141_120_3

7. Mannase
   H2O + Mannobiose (beta-1,4) → 2 D-Mannose  (cytosol)
   Genes: k141_120_3

Genes: k141_120_3, k141_192_18